Geraniol degradation in Ligilactobacillus salivarius
Subsystem of Lactobacillus salivarius strain KLA002 (Tjmoutinho/Lactobacillus), a genome-scale metabolic model of Ligilactobacillus salivarius. It holds 5 reactions and 3 genes.
The model file names no subsystems; reactions are grouped by the subsystem or pathway that their identifiers have in BiGG, VMH, KEGG or MetaCyc, so a group may be only a fragment of its pathway.

- H2O + NAD + Geranial <-> NADH + 2 H+ + Geranic acid in the cytosol. rxn07875 (EC 1.2.1.-, 1.2.1.86), encoded by 1624__SBML_DOTTSBML_DOT__peg_._65.
- 3-Hydroxy-3-(4-methylpent-3-en-1-yl)glutaryl-CoA <-> Acetate + 7-Methyl-3-oxo-6-octenoyl-CoA in the cytosol. 3-hydroxy-3-(4-methylpent-3-en-1-yl)glutaryl-CoA acetate-lyase (7-methyl-3-oxooct-6-enoyl-CoA-forming) (EC 4.1.3.26, 4.1.3.4), encoded by 1624__SBML_DOTTSBML_DOT__peg_._1420.
- H2O + NAD + (R)-(+)-Citronellal <-> NADH + 2 H+ + Citronellate in the cytosol. rxn07876 (EC 1.2.1.-), encoded by 1624__SBML_DOTTSBML_DOT__peg_._65.
- H2O + NAD + (S)-(-)-Citronellal <-> NADH + 2 H+ + Citronellate in the cytosol. rxn07885 (EC 1.2.1.-), encoded by 1624__SBML_DOTTSBML_DOT__peg_._65.
- NAD + 3-Hydroxy-5-methylhex-4-enoyl-CoA <-> NADH + H+ + 5-Methyl-3-oxo-4-hexenoyl-CoA in the cytosol. 3-hydroxy-5-methylhex-4-enoyl-CoA:NAD+ oxidoreductase (EC 1.1.1.35), encoded by 1624__SBML_DOTTSBML_DOT__peg_._511.

Genes: 1624__SBML_DOTTSBML_DOT__peg_._65, 1624__SBML_DOTTSBML_DOT__peg_._1420, 1624__SBML_DOTTSBML_DOT__peg_._511